Pathway: Vancomycin resistance - Vibrio cholerae O1 LMA3984-4
KEGG pathway vcl01502
Organism: Vibrio cholerae O1 LMA3984-4 (Prokaryotes > Bacteria > other Gammaproteobacteria > Vibrio)
Derived from the reference map by orthology, which does not show that the pathway is active here.
Only part of this genome's gene assignments is listed here.
Class: Human Diseases > Drug resistance: antimicrobial

Vancomycin (VCM) is a glycopeptide antibiotic agent that inhibits the synthesis of peptidolgycan in the production of bacterial cell walls. It is active in most Gram-positive bacteria and acts by binding to the D-Ala-D-Ala C-terminus of pentapeptide, thus blocking the addition of subunits to the peptidoglycan backbone. The resistance to VCM was first described among enterococci in the late 1980s in Europe. Subsequently, vancomycin-resistant enteococci (VRE) have been observed in many countries. The genes encoding resistance are carried on plasmids that can tranfer themselves from cell to cell and on tranponsons that can jump from plamids to the chromosome. Up to now, at least six resistance operon types are characterized, namely VanA, VanB, VanC, VanD, VanE and VanG. The VanA and VanB operons are detected on plasmids or in the chromosome, whereas the rest are found in the chromosome. In addition, Streptomyces, which is non-pathogenic, non-glycopeptide-producing actinomycete, also shows high-level resistance to VCM. In Streptomyces, novel genes (vanK and vanJ) are characterized with no counterparts found in the resistance clusters of pathogenic bacteria. The expression of vancomycin resistance pathway is induced by the VanS-VanR two component system, and D-Ala-D-Lac or D-Ala-D-Ser dipsipeptides are formed in place of D-Ala-D-Ala dipeptide. Thus, VCM cannot bind to pentadepsipeptide[D-Lac] or pentadepsipeptide[D-Ser]. The D-Ala-D-Lac variation shows high levels of resistance to VCM, especially in VanA type, wheras the D-Ala-D-Ser variation shows low levels of resistance. The modified pepidoglycan can interact with cross-linking enzymes (PBPs), thus cell wall is successfully formed.

Genes:
VCLMA_A2110: Phospho-N-acetylmuramoyl-pentapeptide-transferase [K01000; EC 2.7.8.13]
VCLMA_A0330: Alanine racemase, biosynthetic [K01775; EC 5.1.1.1]
VCLMA_B0369: D-alanine--D-alanine ligase [K01921; EC 6.3.2.4]
VCLMA_A2111: UDP-N-acetylmuramoylalanyl-D-glutamyl-2,6-diaminopimelate--D-alanyl-D-alanine ligase [K01929; EC 6.3.2.10]
VCLMA_A2107: UDP-N-acetylglucosamine--N-acetylmuramyl-(pentapeptide) pyrophosphoryl-undecaprenol N-acetylglucosamine transferase [K02563; EC 2.4.1.227]
